One subsystem of Core_model_1_0_0_alpha (Toepfer-Lab/C3-C4_spectrum), a genome-scale metabolic model of an organism or community that the file does not name: 5 reactions.

reaction | equation | compartment | EC | gene rule | PMID
ACETOOHBUTSYN-RXN:Acetolactate synthase | H+ + Pyruvate + 2-OXOBUTANOATE -> 2-ACETO-2-HYDROXY-BUTYRATE + CARBON-DIOXIDE | plastid | 2.2.1.6 | - | -
ACETOOHBUTREDUCTOISOM-RXN:Ketol-acid reductoisomerase | H+ + 2-ACETO-2-HYDROXY-BUTYRATE + NADPH -> NADP + 1-KETO-2-METHYLVALERATE | plastid | 1.1.1.86 | - | -
DIHYDROXYMETVALDEHYDRAT-RXN:Dihydroxy-acid dehydratase | 1-KETO-2-METHYLVALERATE -> H2O + 2-KETO-3-METHYL-VALERATE | plastid | 4.2.1.9 | - | -
BRANCHED-CHAINAMINOTRANSFERILEU-RXN:Branched-chain amino acid aminotransferase | L-Isoleucine + 2-KETOGLUTARATE <-> L-Glutamate + 2-KETO-3-METHYL-VALERATE | plastid | 2.6.1.42 | - | -
BRANCHED-CHAINAMINOTRANSFERILEU-RXN:Branched-chain amino acid aminotransferase | 2-KETOGLUTARATE + L-Isoleucine <-> L-Glutamate + 2-KETO-3-METHYL-VALERATE | mitochondrion | 2.6.1.42 | - | -

Subsystem: L-isoleucine biosynthesis IV